Alanine and aspartate metabolism in Brevibacillus agri 5-2
Subsystem of AGORA 1.03 Brevibacillus agri 5-2, a genome-scale metabolic model of Brevibacillus agri 5-2. It holds 12 reactions and 35 genes.

1. Alanine glyoxylate aminotransferase (irreversible), EC 2.6.1.44
   L-alanine + glyoxylate -> Glycine + pyruvate  (cytosol)
   Genes: g.240096.CDS.1699 and g.240096.CDS.1699

2. Alanine dehydrogenase (EC 1.4.1.1)
   L-alanine + Water + Nicotinamide adenine dinucleotide <-> proton + Nicotinamide adenine dinucleotide - reduced + Ammonium + pyruvate  (cytosol)
   Genes: g.240096.CDS.510 or g.240096.CDS.2352

3. Alanine Racemase, EC 5.1.1.1
   L-alanine <-> D-alanine  (cytosol)
   Genes: (g.240096.CDS.2440 or g.240096.CDS.313) or (g.240096.CDS.1279 or g.240096.CDS.1387 or g.240096.CDS.1458)

4. D-alanine--D-alanine ligase (EC 6.3.2.4)
   2 D-alanine + ATP -> ADP + D-Alanyl-D-alanine + proton + hydrogenphosphate  (cytosol)
   Genes: unknown gene

5. D-Amino acid dehydrogenase, EC 1.4.99.1
   D-alanine + Flavin adenine dinucleotide oxidized + Water -> Flavin adenine dinucleotide reduced + Ammonium + pyruvate  (cytosol)
   Genes: g.240096.CDS.2071

6. N-Acetyl-L-Aspartate Amidohydrolase, EC 3.5.1.14, 3.5.1.15
   N-acetyl-L-aspartate(2-) + Water -> acetate + L-aspartate(1-)  (cytosol)
   Genes: g.240096.CDS.4252

7. argininosuccinate synthase, reversible
   L-aspartate(1-) + ATP + L-citrulline <-> AMP + N(omega)-(L-Arginino)succinate + proton + Diphosphate  (cytosol)
   Genes: g.240096.CDS.1249

8. Argininosuccinate Lyase, EC 4.3.2.1
   N(omega)-(L-Arginino)succinate <-> L-argininium(1+) + Fumarate  (cytosol)
   Genes: g.240096.CDS.1311 or g.240096.CDS.1234 or g.240096.CDS.3968

9. Asparagine Synthase (Glutamine-Hydrolysing), EC 6.3.5.4
   L-aspartate(1-) + ATP + L-glutamine + Water -> AMP + L-asparagine + L-glutamate(1-) + proton + Diphosphate  (cytosol)
   Genes: g.240096.CDS.1832 or g.240096.CDS.4060

10. L-Asparagine Amidohydrolase / Cyanoamino Acid Metabolism / Nitrogen Metabolism Ec:3.5.1.1 Ec:3.5.1.38
   L-asparagine + Water -> L-aspartate(1-) + Ammonium  (cytosol)
   Genes: g.240096.CDS.484 or g.240096.CDS.4550

11. L-aspartase, EC 4.3.1.1
   L-aspartate(1-) -> Fumarate + Ammonium  (cytosol)
   Genes: g.240096.CDS.3314 or g.240096.CDS.2725

12. Aspartate Transaminase, EC 2.6.1.1
   2-Oxoglutarate + L-aspartate(1-) <-> L-glutamate(1-) + Oxaloacetate  (cytosol)
   Genes: g.240096.CDS.2021 or g.240096.CDS.1450 or g.240096.CDS.1366 or g.240096.CDS.4042 or g.240096.CDS.4652 or g.240096.CDS.4297 or g.240096.CDS.3060 or g.240096.CDS.5227 or g.240096.CDS.1269 or g.240096.CDS.1785 or g.240096.CDS.44 or g.240096.CDS.905 or g.240096.CDS.1247 or g.240096.CDS.4171 or g.240096.CDS.2439